LF_bin_16_pep (JianfengLiu1/Biohydrogen_GEMs_iMeta): ATP-driven transport
Organism: an organism or community that the file does not name
3 reactions and 2 genes.
The model file names no subsystems; reactions are grouped by the subsystem or pathway that their identifiers have in BiGG, VMH, KEGG or MetaCyc, so a group may be only a fragment of its pathway.

- ATP [cytosol] + H2O [cytosol] + Sodium [extracellular space] => ADP [cytosol] + H+ [cytosol] + Sodium [cytosol] + Phosphate [cytosol]. NAabc, encoded by LF_bin_16_GM001274.
- ATP [cytosol] + H2O [cytosol] + Nitrate [extracellular space] => ADP [cytosol] + H+ [cytosol] + Nitrate [cytosol] + Phosphate [cytosol]. NO3abc, encoded by LF_bin_16_GM001231.
- ATP [cytosol] + H2O [cytosol] + L-Tryptophan [extracellular space] => ADP [cytosol] + H+ [cytosol] + Phosphate [cytosol] + L-Tryptophan [cytosol]. TRPabc, no gene assigned.

Genes: LF_bin_16_GM001274, LF_bin_16_GM001231